Model Exported from COBRA Toolbox (emilpaulitz/PCM): Water-water cycle (part 80 of 206)
Organism: an organism or community that the file does not name
4779 reactions and 70 genes.

1851. photosystem II (PSII_h_EXP_2604), EC 1.10.3.9
   2 H2O, water [chloroplast] + 4 H+, proton [chloroplast] + 4 Photon [chloroplast] + 2 Plastoquinone-9 [chloroplast] + 0.00847227 prot_G00024 [chloroplast] + 0.00585607 prot_G00137 [chloroplast] + 0.00852701 prot_G00232 [chloroplast] + 0.0043989 prot_G00284 [chloroplast] + 0.00411388 prot_G00503 [chloroplast] + 0.00354605 prot_G00579 [chloroplast] + 0.0105973 prot_G00800 [chloroplast] + 0.00334461 prot_G00816 [chloroplast] + 0.00721216 prot_G01079 [chloroplast] + 0.0118793 prot_G01589 [chloroplast] + 0.0266649 prot_G01619 [chloroplast] + 0.0170967 prot_G01673 [chloroplast] + 0.0033811 prot_G01684 [chloroplast] + 0.0144323 prot_P56761 [chloroplast] + 0.00342562 prot_P56779 [chloroplast] + 0.00150243 prot_P56781 [chloroplast] + 0.0025454 prot_P56782 [chloroplast] + 0.00239724 prot_P56790 [chloroplast] + 0.00163125 prot_P60129 [chloroplast] + 0.00139477 prot_P61839 [chloroplast] + 0.00161446 prot_P62095 [chloroplast] + 0.00152104 prot_P62100 [chloroplast] + 0.00138054 prot_P62109 [chloroplast] + 0.00172321 prot_P62113 [chloroplast] -> O2, oxygen [chloroplast] + 4 H+, proton [thylakoidLumen] + 2 Plastoquinol-9 [chloroplast]
   Genes: ATTanz_1_CG10300 and ATTanz_1_CG10500 and ATTanz_1_CG11250 and ATTanz_1_CG11570 and ATTanz_1_1G15490 and ATTanz_1_1G42390 and ATTanz_1_1G59910 and ATTanz_1_1G70640 and ATTanz_1_2G14190 and ATTanz_1_2G29960 and ATTanz_1_3G30260 and ATTanz_1_3G46540 and ATTanz_1_4G28350 and AtCg00070 and AtCg00080 and AtCg00220 and AtCg00270 and AtCg00300 and AtCg00550 and AtCg00560 and AtCg00570 and AtCg00580 and AtCg00690 and AtCg00700

1852. photosystem II (PSII_h_EXP_2605), EC 1.10.3.9
   2 H2O, water [chloroplast] + 4 H+, proton [chloroplast] + 4 Photon [chloroplast] + 2 Plastoquinone-9 [chloroplast] + 0.00847227 prot_G00024 [chloroplast] + 0.00585607 prot_G00137 [chloroplast] + 0.00852701 prot_G00232 [chloroplast] + 0.0043989 prot_G00284 [chloroplast] + 0.00411388 prot_G00503 [chloroplast] + 0.00354605 prot_G00579 [chloroplast] + 0.0105973 prot_G00800 [chloroplast] + 0.00334461 prot_G00816 [chloroplast] + 0.00721216 prot_G01079 [chloroplast] + 0.0118793 prot_G01575 [chloroplast] + 0.0033811 prot_G01684 [chloroplast] + 0.0266649 prot_G01696 [chloroplast] + 0.0167511 prot_G01767 [chloroplast] + 0.0144323 prot_P56761 [chloroplast] + 0.00342562 prot_P56779 [chloroplast] + 0.00150243 prot_P56781 [chloroplast] + 0.0025454 prot_P56782 [chloroplast] + 0.00239724 prot_P56790 [chloroplast] + 0.00163125 prot_P60129 [chloroplast] + 0.00139477 prot_P61839 [chloroplast] + 0.00161446 prot_P62095 [chloroplast] + 0.00152104 prot_P62100 [chloroplast] + 0.00138054 prot_P62109 [chloroplast] + 0.00172321 prot_P62113 [chloroplast] -> O2, oxygen [chloroplast] + 4 H+, proton [thylakoidLumen] + 2 Plastoquinol-9 [chloroplast]
   Genes: ATTanz_1_CG10110 and ATTanz_1_CG10590 and ATTanz_1_CG11350 and ATTanz_1_CG11570 and ATTanz_1_1G15490 and ATTanz_1_1G42390 and ATTanz_1_1G59910 and ATTanz_1_1G70640 and ATTanz_1_2G14190 and ATTanz_1_2G29960 and ATTanz_1_3G30260 and ATTanz_1_3G46540 and ATTanz_1_4G28350 and AtCg00070 and AtCg00080 and AtCg00220 and AtCg00270 and AtCg00300 and AtCg00550 and AtCg00560 and AtCg00570 and AtCg00580 and AtCg00690 and AtCg00700

1853. photosystem II (PSII_h_EXP_2606), EC 1.10.3.9
   2 H2O, water [chloroplast] + 4 H+, proton [chloroplast] + 4 Photon [chloroplast] + 2 Plastoquinone-9 [chloroplast] + 0.00847227 prot_G00024 [chloroplast] + 0.00585607 prot_G00137 [chloroplast] + 0.00852701 prot_G00232 [chloroplast] + 0.0043989 prot_G00284 [chloroplast] + 0.00411388 prot_G00503 [chloroplast] + 0.00354605 prot_G00579 [chloroplast] + 0.0105973 prot_G00800 [chloroplast] + 0.00334461 prot_G00816 [chloroplast] + 0.00721216 prot_G01079 [chloroplast] + 0.0106965 prot_G01588 [chloroplast] + 0.0266649 prot_G01698 [chloroplast] + 0.0033811 prot_G01765 [chloroplast] + 0.0167511 prot_G01767 [chloroplast] + 0.0144323 prot_P56761 [chloroplast] + 0.00342562 prot_P56779 [chloroplast] + 0.00150243 prot_P56781 [chloroplast] + 0.0025454 prot_P56782 [chloroplast] + 0.00239724 prot_P56790 [chloroplast] + 0.00163125 prot_P60129 [chloroplast] + 0.00139477 prot_P61839 [chloroplast] + 0.00161446 prot_P62095 [chloroplast] + 0.00152104 prot_P62100 [chloroplast] + 0.00138054 prot_P62109 [chloroplast] + 0.00172321 prot_P62113 [chloroplast] -> O2, oxygen [chloroplast] + 4 H+, proton [thylakoidLumen] + 2 Plastoquinol-9 [chloroplast]
   Genes: ATTanz_1_CG10360 and ATTanz_1_CG10540 and ATTanz_1_CG11350 and ATTanz_1_CG11360 and ATTanz_1_1G15490 and ATTanz_1_1G42390 and ATTanz_1_1G59910 and ATTanz_1_1G70640 and ATTanz_1_2G14190 and ATTanz_1_2G29960 and ATTanz_1_3G30260 and ATTanz_1_3G46540 and ATTanz_1_4G28350 and AtCg00070 and AtCg00080 and AtCg00220 and AtCg00270 and AtCg00300 and AtCg00550 and AtCg00560 and AtCg00570 and AtCg00580 and AtCg00690 and AtCg00700

1854. photosystem II (PSII_h_EXP_2607), EC 1.10.3.9
   2 H2O, water [chloroplast] + 4 H+, proton [chloroplast] + 4 Photon [chloroplast] + 2 Plastoquinone-9 [chloroplast] + 0.00847227 prot_G00024 [chloroplast] + 0.00585607 prot_G00137 [chloroplast] + 0.00852701 prot_G00232 [chloroplast] + 0.0043989 prot_G00284 [chloroplast] + 0.00411388 prot_G00503 [chloroplast] + 0.00354605 prot_G00579 [chloroplast] + 0.0105973 prot_G00800 [chloroplast] + 0.00334461 prot_G00816 [chloroplast] + 0.00721216 prot_G01079 [chloroplast] + 0.0106965 prot_G01588 [chloroplast] + 0.0033811 prot_G01664 [chloroplast] + 0.0266649 prot_G01698 [chloroplast] + 0.0170967 prot_G01731 [chloroplast] + 0.0144323 prot_P56761 [chloroplast] + 0.00342562 prot_P56779 [chloroplast] + 0.00150243 prot_P56781 [chloroplast] + 0.0025454 prot_P56782 [chloroplast] + 0.00239724 prot_P56790 [chloroplast] + 0.00163125 prot_P60129 [chloroplast] + 0.00139477 prot_P61839 [chloroplast] + 0.00161446 prot_P62095 [chloroplast] + 0.00152104 prot_P62100 [chloroplast] + 0.00138054 prot_P62109 [chloroplast] + 0.00172321 prot_P62113 [chloroplast] -> O2, oxygen [chloroplast] + 4 H+, proton [thylakoidLumen] + 2 Plastoquinol-9 [chloroplast]
   Genes: ATTanz_1_CG10360 and ATTanz_1_CG10540 and ATTanz_1_CG11260 and ATTanz_1_CG11450 and ATTanz_1_1G15490 and ATTanz_1_1G42390 and ATTanz_1_1G59910 and ATTanz_1_1G70640 and ATTanz_1_2G14190 and ATTanz_1_2G29960 and ATTanz_1_3G30260 and ATTanz_1_3G46540 and ATTanz_1_4G28350 and AtCg00070 and AtCg00080 and AtCg00220 and AtCg00270 and AtCg00300 and AtCg00550 and AtCg00560 and AtCg00570 and AtCg00580 and AtCg00690 and AtCg00700

1855. photosystem II (PSII_h_EXP_2608), EC 1.10.3.9
   2 H2O, water [chloroplast] + 4 H+, proton [chloroplast] + 4 Photon [chloroplast] + 2 Plastoquinone-9 [chloroplast] + 0.00847227 prot_G00024 [chloroplast] + 0.00585607 prot_G00137 [chloroplast] + 0.00852701 prot_G00232 [chloroplast] + 0.0043989 prot_G00284 [chloroplast] + 0.00411388 prot_G00503 [chloroplast] + 0.00354605 prot_G00579 [chloroplast] + 0.0105973 prot_G00800 [chloroplast] + 0.00334461 prot_G00816 [chloroplast] + 0.00721216 prot_G01079 [chloroplast] + 0.0106965 prot_G01588 [chloroplast] + 0.0170967 prot_G01673 [chloroplast] + 0.0266649 prot_G01698 [chloroplast] + 0.0033811 prot_G01722 [chloroplast] + 0.0144323 prot_P56761 [chloroplast] + 0.00342562 prot_P56779 [chloroplast] + 0.00150243 prot_P56781 [chloroplast] + 0.0025454 prot_P56782 [chloroplast] + 0.00239724 prot_P56790 [chloroplast] + 0.00163125 prot_P60129 [chloroplast] + 0.00139477 prot_P61839 [chloroplast] + 0.00161446 prot_P62095 [chloroplast] + 0.00152104 prot_P62100 [chloroplast] + 0.00138054 prot_P62109 [chloroplast] + 0.00172321 prot_P62113 [chloroplast] -> O2, oxygen [chloroplast] + 4 H+, proton [thylakoidLumen] + 2 Plastoquinol-9 [chloroplast]
   Genes: ATTanz_1_CG10360 and ATTanz_1_CG10540 and ATTanz_1_CG11250 and ATTanz_1_CG11460 and ATTanz_1_1G15490 and ATTanz_1_1G42390 and ATTanz_1_1G59910 and ATTanz_1_1G70640 and ATTanz_1_2G14190 and ATTanz_1_2G29960 and ATTanz_1_3G30260 and ATTanz_1_3G46540 and ATTanz_1_4G28350 and AtCg00070 and AtCg00080 and AtCg00220 and AtCg00270 and AtCg00300 and AtCg00550 and AtCg00560 and AtCg00570 and AtCg00580 and AtCg00690 and AtCg00700

1856. photosystem II (PSII_h_EXP_2609), EC 1.10.3.9
   2 H2O, water [chloroplast] + 4 H+, proton [chloroplast] + 4 Photon [chloroplast] + 2 Plastoquinone-9 [chloroplast] + 0.00847227 prot_G00024 [chloroplast] + 0.00585607 prot_G00137 [chloroplast] + 0.00852701 prot_G00232 [chloroplast] + 0.0043989 prot_G00284 [chloroplast] + 0.00411388 prot_G00503 [chloroplast] + 0.00354605 prot_G00579 [chloroplast] + 0.0105973 prot_G00800 [chloroplast] + 0.00334461 prot_G00816 [chloroplast] + 0.00721216 prot_G01079 [chloroplast] + 0.0106965 prot_G01588 [chloroplast] + 0.0170967 prot_G01673 [chloroplast] + 0.0033811 prot_G01684 [chloroplast] + 0.014829 prot_G01779 [chloroplast] + 0.0144323 prot_P56761 [chloroplast] + 0.00342562 prot_P56779 [chloroplast] + 0.00150243 prot_P56781 [chloroplast] + 0.0025454 prot_P56782 [chloroplast] + 0.00239724 prot_P56790 [chloroplast] + 0.00163125 prot_P60129 [chloroplast] + 0.00139477 prot_P61839 [chloroplast] + 0.00161446 prot_P62095 [chloroplast] + 0.00152104 prot_P62100 [chloroplast] + 0.00138054 prot_P62109 [chloroplast] + 0.00172321 prot_P62113 [chloroplast] -> O2, oxygen [chloroplast] + 4 H+, proton [thylakoidLumen] + 2 Plastoquinol-9 [chloroplast]
   Genes: ATTanz_1_CG10360 and ATTanz_1_CG10430 and ATTanz_1_CG11250 and ATTanz_1_CG11570 and ATTanz_1_1G15490 and ATTanz_1_1G42390 and ATTanz_1_1G59910 and ATTanz_1_1G70640 and ATTanz_1_2G14190 and ATTanz_1_2G29960 and ATTanz_1_3G30260 and ATTanz_1_3G46540 and ATTanz_1_4G28350 and AtCg00070 and AtCg00080 and AtCg00220 and AtCg00270 and AtCg00300 and AtCg00550 and AtCg00560 and AtCg00570 and AtCg00580 and AtCg00690 and AtCg00700

1857. photosystem II (PSII_h_EXP_261), EC 1.10.3.9
   2 H2O, water [chloroplast] + 4 H+, proton [chloroplast] + 4 Photon [chloroplast] + 2 Plastoquinone-9 [chloroplast] + 0.00847227 prot_G00024 [chloroplast] + 0.00585607 prot_G00137 [chloroplast] + 0.00852701 prot_G00232 [chloroplast] + 0.0043989 prot_G00284 [chloroplast] + 0.00411388 prot_G00503 [chloroplast] + 0.00354605 prot_G00579 [chloroplast] + 0.00334461 prot_G00816 [chloroplast] + 0.00721216 prot_G01079 [chloroplast] + 0.0106338 prot_G01365 [chloroplast] + 0.0266649 prot_G01619 [chloroplast] + 0.0033811 prot_G01684 [chloroplast] + 0.0118793 prot_G01706 [chloroplast] + 0.0167511 prot_G01767 [chloroplast] + 0.0144323 prot_P56761 [chloroplast] + 0.00342562 prot_P56779 [chloroplast] + 0.00150243 prot_P56781 [chloroplast] + 0.0025454 prot_P56782 [chloroplast] + 0.00239724 prot_P56790 [chloroplast] + 0.00163125 prot_P60129 [chloroplast] + 0.00139477 prot_P61839 [chloroplast] + 0.00161446 prot_P62095 [chloroplast] + 0.00152104 prot_P62100 [chloroplast] + 0.00138054 prot_P62109 [chloroplast] + 0.00172321 prot_P62113 [chloroplast] -> O2, oxygen [chloroplast] + 4 H+, proton [thylakoidLumen] + 2 Plastoquinol-9 [chloroplast]
   Genes: ATTanz_1_CG10190 and ATTanz_1_CG10500 and ATTanz_1_CG11350 and ATTanz_1_CG11570 and ATTanz_1_1G15490 and ATTanz_1_1G42390 and ATTanz_1_1G59910 and ATTanz_1_1G70640 and ATTanz_1_2G14190 and ATTanz_1_2G29960 and ATTanz_1_3G30260 and ATTanz_1_4G28350 and ATTanz_1_5G66040 and AtCg00070 and AtCg00080 and AtCg00220 and AtCg00270 and AtCg00300 and AtCg00550 and AtCg00560 and AtCg00570 and AtCg00580 and AtCg00690 and AtCg00700

1858. photosystem II (PSII_h_EXP_2610), EC 1.10.3.9
   2 H2O, water [chloroplast] + 4 H+, proton [chloroplast] + 4 Photon [chloroplast] + 2 Plastoquinone-9 [chloroplast] + 0.00847227 prot_G00024 [chloroplast] + 0.00585607 prot_G00137 [chloroplast] + 0.00852701 prot_G00232 [chloroplast] + 0.0043989 prot_G00284 [chloroplast] + 0.00411388 prot_G00503 [chloroplast] + 0.00354605 prot_G00579 [chloroplast] + 0.0105973 prot_G00800 [chloroplast] + 0.00334461 prot_G00816 [chloroplast] + 0.00721216 prot_G01079 [chloroplast] + 0.0118793 prot_G01589 [chloroplast] + 0.0033811 prot_G01684 [chloroplast] + 0.0266649 prot_G01696 [chloroplast] + 0.0170967 prot_G01717 [chloroplast] + 0.0144323 prot_P56761 [chloroplast] + 0.00342562 prot_P56779 [chloroplast] + 0.00150243 prot_P56781 [chloroplast] + 0.0025454 prot_P56782 [chloroplast] + 0.00239724 prot_P56790 [chloroplast] + 0.00163125 prot_P60129 [chloroplast] + 0.00139477 prot_P61839 [chloroplast] + 0.00161446 prot_P62095 [chloroplast] + 0.00152104 prot_P62100 [chloroplast] + 0.00138054 prot_P62109 [chloroplast] + 0.00172321 prot_P62113 [chloroplast] -> O2, oxygen [chloroplast] + 4 H+, proton [thylakoidLumen] + 2 Plastoquinol-9 [chloroplast]
   Genes: ATTanz_1_CG10300 and ATTanz_1_CG10590 and ATTanz_1_CG11150 and ATTanz_1_CG11570 and ATTanz_1_1G15490 and ATTanz_1_1G42390 and ATTanz_1_1G59910 and ATTanz_1_1G70640 and ATTanz_1_2G14190 and ATTanz_1_2G29960 and ATTanz_1_3G30260 and ATTanz_1_3G46540 and ATTanz_1_4G28350 and AtCg00070 and AtCg00080 and AtCg00220 and AtCg00270 and AtCg00300 and AtCg00550 and AtCg00560 and AtCg00570 and AtCg00580 and AtCg00690 and AtCg00700

1859. photosystem II (PSII_h_EXP_2611), EC 1.10.3.9
   2 H2O, water [chloroplast] + 4 H+, proton [chloroplast] + 4 Photon [chloroplast] + 2 Plastoquinone-9 [chloroplast] + 0.00847227 prot_G00024 [chloroplast] + 0.00585607 prot_G00137 [chloroplast] + 0.00852701 prot_G00232 [chloroplast] + 0.0043989 prot_G00284 [chloroplast] + 0.00411388 prot_G00503 [chloroplast] + 0.00354605 prot_G00579 [chloroplast] + 0.0105973 prot_G00800 [chloroplast] + 0.00334461 prot_G00816 [chloroplast] + 0.00721216 prot_G01079 [chloroplast] + 0.0118793 prot_G01589 [chloroplast] + 0.0266649 prot_G01619 [chloroplast] + 0.0170967 prot_G01731 [chloroplast] + 0.0033811 prot_G01765 [chloroplast] + 0.0144323 prot_P56761 [chloroplast] + 0.00342562 prot_P56779 [chloroplast] + 0.00150243 prot_P56781 [chloroplast] + 0.0025454 prot_P56782 [chloroplast] + 0.00239724 prot_P56790 [chloroplast] + 0.00163125 prot_P60129 [chloroplast] + 0.00139477 prot_P61839 [chloroplast] + 0.00161446 prot_P62095 [chloroplast] + 0.00152104 prot_P62100 [chloroplast] + 0.00138054 prot_P62109 [chloroplast] + 0.00172321 prot_P62113 [chloroplast] -> O2, oxygen [chloroplast] + 4 H+, proton [thylakoidLumen] + 2 Plastoquinol-9 [chloroplast]
   Genes: ATTanz_1_CG10300 and ATTanz_1_CG10500 and ATTanz_1_CG11360 and ATTanz_1_CG11450 and ATTanz_1_1G15490 and ATTanz_1_1G42390 and ATTanz_1_1G59910 and ATTanz_1_1G70640 and ATTanz_1_2G14190 and ATTanz_1_2G29960 and ATTanz_1_3G30260 and ATTanz_1_3G46540 and ATTanz_1_4G28350 and AtCg00070 and AtCg00080 and AtCg00220 and AtCg00270 and AtCg00300 and AtCg00550 and AtCg00560 and AtCg00570 and AtCg00580 and AtCg00690 and AtCg00700

1860. photosystem II (PSII_h_EXP_2612), EC 1.10.3.9
   2 H2O, water [chloroplast] + 4 H+, proton [chloroplast] + 4 Photon [chloroplast] + 2 Plastoquinone-9 [chloroplast] + 0.00847227 prot_G00024 [chloroplast] + 0.00585607 prot_G00137 [chloroplast] + 0.00852701 prot_G00232 [chloroplast] + 0.0043989 prot_G00284 [chloroplast] + 0.00411388 prot_G00503 [chloroplast] + 0.00354605 prot_G00579 [chloroplast] + 0.0105973 prot_G00800 [chloroplast] + 0.00334461 prot_G00816 [chloroplast] + 0.00721216 prot_G01079 [chloroplast] + 0.0118793 prot_G01589 [chloroplast] + 0.0266649 prot_G01619 [chloroplast] + 0.0033811 prot_G01722 [chloroplast] + 0.0167511 prot_G01767 [chloroplast] + 0.0144323 prot_P56761 [chloroplast] + 0.00342562 prot_P56779 [chloroplast] + 0.00150243 prot_P56781 [chloroplast] + 0.0025454 prot_P56782 [chloroplast] + 0.00239724 prot_P56790 [chloroplast] + 0.00163125 prot_P60129 [chloroplast] + 0.00139477 prot_P61839 [chloroplast] + 0.00161446 prot_P62095 [chloroplast] + 0.00152104 prot_P62100 [chloroplast] + 0.00138054 prot_P62109 [chloroplast] + 0.00172321 prot_P62113 [chloroplast] -> O2, oxygen [chloroplast] + 4 H+, proton [thylakoidLumen] + 2 Plastoquinol-9 [chloroplast]
   Genes: ATTanz_1_CG10300 and ATTanz_1_CG10500 and ATTanz_1_CG11350 and ATTanz_1_CG11460 and ATTanz_1_1G15490 and ATTanz_1_1G42390 and ATTanz_1_1G59910 and ATTanz_1_1G70640 and ATTanz_1_2G14190 and ATTanz_1_2G29960 and ATTanz_1_3G30260 and ATTanz_1_3G46540 and ATTanz_1_4G28350 and AtCg00070 and AtCg00080 and AtCg00220 and AtCg00270 and AtCg00300 and AtCg00550 and AtCg00560 and AtCg00570 and AtCg00580 and AtCg00690 and AtCg00700

1861. photosystem II (PSII_h_EXP_2613), EC 1.10.3.9
   2 H2O, water [chloroplast] + 4 H+, proton [chloroplast] + 4 Photon [chloroplast] + 2 Plastoquinone-9 [chloroplast] + 0.00847227 prot_G00024 [chloroplast] + 0.00585607 prot_G00137 [chloroplast] + 0.00852701 prot_G00232 [chloroplast] + 0.0043989 prot_G00284 [chloroplast] + 0.00411388 prot_G00503 [chloroplast] + 0.00354605 prot_G00579 [chloroplast] + 0.0105973 prot_G00800 [chloroplast] + 0.00334461 prot_G00816 [chloroplast] + 0.00721216 prot_G01079 [chloroplast] + 0.0266649 prot_G01619 [chloroplast] + 0.0033811 prot_G01684 [chloroplast] + 0.0118793 prot_G01706 [chloroplast] + 0.0167511 prot_G01767 [chloroplast] + 0.0144323 prot_P56761 [chloroplast] + 0.00342562 prot_P56779 [chloroplast] + 0.00150243 prot_P56781 [chloroplast] + 0.0025454 prot_P56782 [chloroplast] + 0.00239724 prot_P56790 [chloroplast] + 0.00163125 prot_P60129 [chloroplast] + 0.00139477 prot_P61839 [chloroplast] + 0.00161446 prot_P62095 [chloroplast] + 0.00152104 prot_P62100 [chloroplast] + 0.00138054 prot_P62109 [chloroplast] + 0.00172321 prot_P62113 [chloroplast] -> O2, oxygen [chloroplast] + 4 H+, proton [thylakoidLumen] + 2 Plastoquinol-9 [chloroplast]
   Genes: ATTanz_1_CG10190 and ATTanz_1_CG10500 and ATTanz_1_CG11350 and ATTanz_1_CG11570 and ATTanz_1_1G15490 and ATTanz_1_1G42390 and ATTanz_1_1G59910 and ATTanz_1_1G70640 and ATTanz_1_2G14190 and ATTanz_1_2G29960 and ATTanz_1_3G30260 and ATTanz_1_3G46540 and ATTanz_1_4G28350 and AtCg00070 and AtCg00080 and AtCg00220 and AtCg00270 and AtCg00300 and AtCg00550 and AtCg00560 and AtCg00570 and AtCg00580 and AtCg00690 and AtCg00700

1862. photosystem II (PSII_h_EXP_2614), EC 1.10.3.9
   2 H2O, water [chloroplast] + 4 H+, proton [chloroplast] + 4 Photon [chloroplast] + 2 Plastoquinone-9 [chloroplast] + 0.00847227 prot_G00024 [chloroplast] + 0.00585607 prot_G00137 [chloroplast] + 0.00852701 prot_G00232 [chloroplast] + 0.0043989 prot_G00284 [chloroplast] + 0.00411388 prot_G00503 [chloroplast] + 0.00354605 prot_G00579 [chloroplast] + 0.0105973 prot_G00800 [chloroplast] + 0.00334461 prot_G00816 [chloroplast] + 0.00721216 prot_G01079 [chloroplast] + 0.0118793 prot_G01575 [chloroplast] + 0.0266649 prot_G01696 [chloroplast] + 0.0033811 prot_G01722 [chloroplast] + 0.0170967 prot_G01731 [chloroplast] + 0.0144323 prot_P56761 [chloroplast] + 0.00342562 prot_P56779 [chloroplast] + 0.00150243 prot_P56781 [chloroplast] + 0.0025454 prot_P56782 [chloroplast] + 0.00239724 prot_P56790 [chloroplast] + 0.00163125 prot_P60129 [chloroplast] + 0.00139477 prot_P61839 [chloroplast] + 0.00161446 prot_P62095 [chloroplast] + 0.00152104 prot_P62100 [chloroplast] + 0.00138054 prot_P62109 [chloroplast] + 0.00172321 prot_P62113 [chloroplast] -> O2, oxygen [chloroplast] + 4 H+, proton [thylakoidLumen] + 2 Plastoquinol-9 [chloroplast]
   Genes: ATTanz_1_CG10110 and ATTanz_1_CG10590 and ATTanz_1_CG11450 and ATTanz_1_CG11460 and ATTanz_1_1G15490 and ATTanz_1_1G42390 and ATTanz_1_1G59910 and ATTanz_1_1G70640 and ATTanz_1_2G14190 and ATTanz_1_2G29960 and ATTanz_1_3G30260 and ATTanz_1_3G46540 and ATTanz_1_4G28350 and AtCg00070 and AtCg00080 and AtCg00220 and AtCg00270 and AtCg00300 and AtCg00550 and AtCg00560 and AtCg00570 and AtCg00580 and AtCg00690 and AtCg00700

1863. photosystem II (PSII_h_EXP_2615), EC 1.10.3.9
   2 H2O, water [chloroplast] + 4 H+, proton [chloroplast] + 4 Photon [chloroplast] + 2 Plastoquinone-9 [chloroplast] + 0.00847227 prot_G00024 [chloroplast] + 0.00585607 prot_G00137 [chloroplast] + 0.00852701 prot_G00232 [chloroplast] + 0.0043989 prot_G00284 [chloroplast] + 0.00411388 prot_G00503 [chloroplast] + 0.00354605 prot_G00579 [chloroplast] + 0.0105973 prot_G00800 [chloroplast] + 0.00334461 prot_G00816 [chloroplast] + 0.00721216 prot_G01079 [chloroplast] + 0.0106965 prot_G01588 [chloroplast] + 0.0170967 prot_G01731 [chloroplast] + 0.0033811 prot_G01765 [chloroplast] + 0.014829 prot_G01779 [chloroplast] + 0.0144323 prot_P56761 [chloroplast] + 0.00342562 prot_P56779 [chloroplast] + 0.00150243 prot_P56781 [chloroplast] + 0.0025454 prot_P56782 [chloroplast] + 0.00239724 prot_P56790 [chloroplast] + 0.00163125 prot_P60129 [chloroplast] + 0.00139477 prot_P61839 [chloroplast] + 0.00161446 prot_P62095 [chloroplast] + 0.00152104 prot_P62100 [chloroplast] + 0.00138054 prot_P62109 [chloroplast] + 0.00172321 prot_P62113 [chloroplast] -> O2, oxygen [chloroplast] + 4 H+, proton [thylakoidLumen] + 2 Plastoquinol-9 [chloroplast]
   Genes: ATTanz_1_CG10360 and ATTanz_1_CG10430 and ATTanz_1_CG11360 and ATTanz_1_CG11450 and ATTanz_1_1G15490 and ATTanz_1_1G42390 and ATTanz_1_1G59910 and ATTanz_1_1G70640 and ATTanz_1_2G14190 and ATTanz_1_2G29960 and ATTanz_1_3G30260 and ATTanz_1_3G46540 and ATTanz_1_4G28350 and AtCg00070 and AtCg00080 and AtCg00220 and AtCg00270 and AtCg00300 and AtCg00550 and AtCg00560 and AtCg00570 and AtCg00580 and AtCg00690 and AtCg00700

1864. photosystem II (PSII_h_EXP_2616), EC 1.10.3.9
   2 H2O, water [chloroplast] + 4 H+, proton [chloroplast] + 4 Photon [chloroplast] + 2 Plastoquinone-9 [chloroplast] + 0.00847227 prot_G00024 [chloroplast] + 0.00585607 prot_G00137 [chloroplast] + 0.00852701 prot_G00232 [chloroplast] + 0.0043989 prot_G00284 [chloroplast] + 0.00411388 prot_G00503 [chloroplast] + 0.00354605 prot_G00579 [chloroplast] + 0.0105973 prot_G00800 [chloroplast] + 0.00334461 prot_G00816 [chloroplast] + 0.00721216 prot_G01079 [chloroplast] + 0.0106965 prot_G01588 [chloroplast] + 0.0033811 prot_G01722 [chloroplast] + 0.0167511 prot_G01767 [chloroplast] + 0.014829 prot_G01779 [chloroplast] + 0.0144323 prot_P56761 [chloroplast] + 0.00342562 prot_P56779 [chloroplast] + 0.00150243 prot_P56781 [chloroplast] + 0.0025454 prot_P56782 [chloroplast] + 0.00239724 prot_P56790 [chloroplast] + 0.00163125 prot_P60129 [chloroplast] + 0.00139477 prot_P61839 [chloroplast] + 0.00161446 prot_P62095 [chloroplast] + 0.00152104 prot_P62100 [chloroplast] + 0.00138054 prot_P62109 [chloroplast] + 0.00172321 prot_P62113 [chloroplast] -> O2, oxygen [chloroplast] + 4 H+, proton [thylakoidLumen] + 2 Plastoquinol-9 [chloroplast]
   Genes: ATTanz_1_CG10360 and ATTanz_1_CG10430 and ATTanz_1_CG11350 and ATTanz_1_CG11460 and ATTanz_1_1G15490 and ATTanz_1_1G42390 and ATTanz_1_1G59910 and ATTanz_1_1G70640 and ATTanz_1_2G14190 and ATTanz_1_2G29960 and ATTanz_1_3G30260 and ATTanz_1_3G46540 and ATTanz_1_4G28350 and AtCg00070 and AtCg00080 and AtCg00220 and AtCg00270 and AtCg00300 and AtCg00550 and AtCg00560 and AtCg00570 and AtCg00580 and AtCg00690 and AtCg00700

1865. photosystem II (PSII_h_EXP_2617), EC 1.10.3.9
   2 H2O, water [chloroplast] + 4 H+, proton [chloroplast] + 4 Photon [chloroplast] + 2 Plastoquinone-9 [chloroplast] + 0.00847227 prot_G00024 [chloroplast] + 0.00585607 prot_G00137 [chloroplast] + 0.00852701 prot_G00232 [chloroplast] + 0.0043989 prot_G00284 [chloroplast] + 0.00411388 prot_G00503 [chloroplast] + 0.00354605 prot_G00579 [chloroplast] + 0.0105973 prot_G00800 [chloroplast] + 0.00334461 prot_G00816 [chloroplast] + 0.00721216 prot_G01079 [chloroplast] + 0.0118793 prot_G01589 [chloroplast] + 0.0266649 prot_G01696 [chloroplast] + 0.0033811 prot_G01765 [chloroplast] + 0.0167511 prot_G01767 [chloroplast] + 0.0144323 prot_P56761 [chloroplast] + 0.00342562 prot_P56779 [chloroplast] + 0.00150243 prot_P56781 [chloroplast] + 0.0025454 prot_P56782 [chloroplast] + 0.00239724 prot_P56790 [chloroplast] + 0.00163125 prot_P60129 [chloroplast] + 0.00139477 prot_P61839 [chloroplast] + 0.00161446 prot_P62095 [chloroplast] + 0.00152104 prot_P62100 [chloroplast] + 0.00138054 prot_P62109 [chloroplast] + 0.00172321 prot_P62113 [chloroplast] -> O2, oxygen [chloroplast] + 4 H+, proton [thylakoidLumen] + 2 Plastoquinol-9 [chloroplast]
   Genes: ATTanz_1_CG10300 and ATTanz_1_CG10590 and ATTanz_1_CG11350 and ATTanz_1_CG11360 and ATTanz_1_1G15490 and ATTanz_1_1G42390 and ATTanz_1_1G59910 and ATTanz_1_1G70640 and ATTanz_1_2G14190 and ATTanz_1_2G29960 and ATTanz_1_3G30260 and ATTanz_1_3G46540 and ATTanz_1_4G28350 and AtCg00070 and AtCg00080 and AtCg00220 and AtCg00270 and AtCg00300 and AtCg00550 and AtCg00560 and AtCg00570 and AtCg00580 and AtCg00690 and AtCg00700

1866. photosystem II (PSII_h_EXP_2618), EC 1.10.3.9
   2 H2O, water [chloroplast] + 4 H+, proton [chloroplast] + 4 Photon [chloroplast] + 2 Plastoquinone-9 [chloroplast] + 0.00847227 prot_G00024 [chloroplast] + 0.00585607 prot_G00137 [chloroplast] + 0.00852701 prot_G00232 [chloroplast] + 0.0043989 prot_G00284 [chloroplast] + 0.00411388 prot_G00503 [chloroplast] + 0.00354605 prot_G00579 [chloroplast] + 0.0105973 prot_G00800 [chloroplast] + 0.00334461 prot_G00816 [chloroplast] + 0.00721216 prot_G01079 [chloroplast] + 0.0118793 prot_G01589 [chloroplast] + 0.0033811 prot_G01664 [chloroplast] + 0.0266649 prot_G01696 [chloroplast] + 0.0170967 prot_G01731 [chloroplast] + 0.0144323 prot_P56761 [chloroplast] + 0.00342562 prot_P56779 [chloroplast] + 0.00150243 prot_P56781 [chloroplast] + 0.0025454 prot_P56782 [chloroplast] + 0.00239724 prot_P56790 [chloroplast] + 0.00163125 prot_P60129 [chloroplast] + 0.00139477 prot_P61839 [chloroplast] + 0.00161446 prot_P62095 [chloroplast] + 0.00152104 prot_P62100 [chloroplast] + 0.00138054 prot_P62109 [chloroplast] + 0.00172321 prot_P62113 [chloroplast] -> O2, oxygen [chloroplast] + 4 H+, proton [thylakoidLumen] + 2 Plastoquinol-9 [chloroplast]
   Genes: ATTanz_1_CG10300 and ATTanz_1_CG10590 and ATTanz_1_CG11260 and ATTanz_1_CG11450 and ATTanz_1_1G15490 and ATTanz_1_1G42390 and ATTanz_1_1G59910 and ATTanz_1_1G70640 and ATTanz_1_2G14190 and ATTanz_1_2G29960 and ATTanz_1_3G30260 and ATTanz_1_3G46540 and ATTanz_1_4G28350 and AtCg00070 and AtCg00080 and AtCg00220 and AtCg00270 and AtCg00300 and AtCg00550 and AtCg00560 and AtCg00570 and AtCg00580 and AtCg00690 and AtCg00700

1867. photosystem II (PSII_h_EXP_2619), EC 1.10.3.9
   2 H2O, water [chloroplast] + 4 H+, proton [chloroplast] + 4 Photon [chloroplast] + 2 Plastoquinone-9 [chloroplast] + 0.00847227 prot_G00024 [chloroplast] + 0.00585607 prot_G00137 [chloroplast] + 0.00852701 prot_G00232 [chloroplast] + 0.0043989 prot_G00284 [chloroplast] + 0.00411388 prot_G00503 [chloroplast] + 0.00354605 prot_G00579 [chloroplast] + 0.0105973 prot_G00800 [chloroplast] + 0.00334461 prot_G00816 [chloroplast] + 0.00721216 prot_G01079 [chloroplast] + 0.0118793 prot_G01589 [chloroplast] + 0.0170967 prot_G01673 [chloroplast] + 0.0266649 prot_G01696 [chloroplast] + 0.0033811 prot_G01722 [chloroplast] + 0.0144323 prot_P56761 [chloroplast] + 0.00342562 prot_P56779 [chloroplast] + 0.00150243 prot_P56781 [chloroplast] + 0.0025454 prot_P56782 [chloroplast] + 0.00239724 prot_P56790 [chloroplast] + 0.00163125 prot_P60129 [chloroplast] + 0.00139477 prot_P61839 [chloroplast] + 0.00161446 prot_P62095 [chloroplast] + 0.00152104 prot_P62100 [chloroplast] + 0.00138054 prot_P62109 [chloroplast] + 0.00172321 prot_P62113 [chloroplast] -> O2, oxygen [chloroplast] + 4 H+, proton [thylakoidLumen] + 2 Plastoquinol-9 [chloroplast]
   Genes: ATTanz_1_CG10300 and ATTanz_1_CG10590 and ATTanz_1_CG11250 and ATTanz_1_CG11460 and ATTanz_1_1G15490 and ATTanz_1_1G42390 and ATTanz_1_1G59910 and ATTanz_1_1G70640 and ATTanz_1_2G14190 and ATTanz_1_2G29960 and ATTanz_1_3G30260 and ATTanz_1_3G46540 and ATTanz_1_4G28350 and AtCg00070 and AtCg00080 and AtCg00220 and AtCg00270 and AtCg00300 and AtCg00550 and AtCg00560 and AtCg00570 and AtCg00580 and AtCg00690 and AtCg00700

1868. photosystem II (PSII_h_EXP_262), EC 1.10.3.9
   2 H2O, water [chloroplast] + 4 H+, proton [chloroplast] + 4 Photon [chloroplast] + 2 Plastoquinone-9 [chloroplast] + 0.00847227 prot_G00024 [chloroplast] + 0.00585607 prot_G00137 [chloroplast] + 0.00852701 prot_G00232 [chloroplast] + 0.0043989 prot_G00284 [chloroplast] + 0.00411388 prot_G00503 [chloroplast] + 0.00354605 prot_G00579 [chloroplast] + 0.00334461 prot_G00816 [chloroplast] + 0.00721216 prot_G01079 [chloroplast] + 0.0106338 prot_G01365 [chloroplast] + 0.0118793 prot_G01575 [chloroplast] + 0.0266649 prot_G01696 [chloroplast] + 0.0033811 prot_G01722 [chloroplast] + 0.0170967 prot_G01731 [chloroplast] + 0.0144323 prot_P56761 [chloroplast] + 0.00342562 prot_P56779 [chloroplast] + 0.00150243 prot_P56781 [chloroplast] + 0.0025454 prot_P56782 [chloroplast] + 0.00239724 prot_P56790 [chloroplast] + 0.00163125 prot_P60129 [chloroplast] + 0.00139477 prot_P61839 [chloroplast] + 0.00161446 prot_P62095 [chloroplast] + 0.00152104 prot_P62100 [chloroplast] + 0.00138054 prot_P62109 [chloroplast] + 0.00172321 prot_P62113 [chloroplast] -> O2, oxygen [chloroplast] + 4 H+, proton [thylakoidLumen] + 2 Plastoquinol-9 [chloroplast]
   Genes: ATTanz_1_CG10110 and ATTanz_1_CG10590 and ATTanz_1_CG11450 and ATTanz_1_CG11460 and ATTanz_1_1G15490 and ATTanz_1_1G42390 and ATTanz_1_1G59910 and ATTanz_1_1G70640 and ATTanz_1_2G14190 and ATTanz_1_2G29960 and ATTanz_1_3G30260 and ATTanz_1_4G28350 and ATTanz_1_5G66040 and AtCg00070 and AtCg00080 and AtCg00220 and AtCg00270 and AtCg00300 and AtCg00550 and AtCg00560 and AtCg00570 and AtCg00580 and AtCg00690 and AtCg00700

1869. photosystem II (PSII_h_EXP_2620), EC 1.10.3.9
   2 H2O, water [chloroplast] + 4 H+, proton [chloroplast] + 4 Photon [chloroplast] + 2 Plastoquinone-9 [chloroplast] + 0.00847227 prot_G00024 [chloroplast] + 0.00585607 prot_G00137 [chloroplast] + 0.00852701 prot_G00232 [chloroplast] + 0.0043989 prot_G00284 [chloroplast] + 0.00411388 prot_G00503 [chloroplast] + 0.00354605 prot_G00579 [chloroplast] + 0.0105973 prot_G00800 [chloroplast] + 0.00334461 prot_G00816 [chloroplast] + 0.00721216 prot_G01079 [chloroplast] + 0.0170967 prot_G01673 [chloroplast] + 0.0033811 prot_G01684 [chloroplast] + 0.0266649 prot_G01696 [chloroplast] + 0.0118793 prot_G01706 [chloroplast] + 0.0144323 prot_P56761 [chloroplast] + 0.00342562 prot_P56779 [chloroplast] + 0.00150243 prot_P56781 [chloroplast] + 0.0025454 prot_P56782 [chloroplast] + 0.00239724 prot_P56790 [chloroplast] + 0.00163125 prot_P60129 [chloroplast] + 0.00139477 prot_P61839 [chloroplast] + 0.00161446 prot_P62095 [chloroplast] + 0.00152104 prot_P62100 [chloroplast] + 0.00138054 prot_P62109 [chloroplast] + 0.00172321 prot_P62113 [chloroplast] -> O2, oxygen [chloroplast] + 4 H+, proton [thylakoidLumen] + 2 Plastoquinol-9 [chloroplast]
   Genes: ATTanz_1_CG10190 and ATTanz_1_CG10590 and ATTanz_1_CG11250 and ATTanz_1_CG11570 and ATTanz_1_1G15490 and ATTanz_1_1G42390 and ATTanz_1_1G59910 and ATTanz_1_1G70640 and ATTanz_1_2G14190 and ATTanz_1_2G29960 and ATTanz_1_3G30260 and ATTanz_1_3G46540 and ATTanz_1_4G28350 and AtCg00070 and AtCg00080 and AtCg00220 and AtCg00270 and AtCg00300 and AtCg00550 and AtCg00560 and AtCg00570 and AtCg00580 and AtCg00690 and AtCg00700

1870. photosystem II (PSII_h_EXP_2621), EC 1.10.3.9
   2 H2O, water [chloroplast] + 4 H+, proton [chloroplast] + 4 Photon [chloroplast] + 2 Plastoquinone-9 [chloroplast] + 0.00847227 prot_G00024 [chloroplast] + 0.00585607 prot_G00137 [chloroplast] + 0.00852701 prot_G00232 [chloroplast] + 0.0043989 prot_G00284 [chloroplast] + 0.00411388 prot_G00503 [chloroplast] + 0.00354605 prot_G00579 [chloroplast] + 0.0105973 prot_G00800 [chloroplast] + 0.00334461 prot_G00816 [chloroplast] + 0.00721216 prot_G01079 [chloroplast] + 0.0266649 prot_G01619 [chloroplast] + 0.0118793 prot_G01706 [chloroplast] + 0.0033811 prot_G01722 [chloroplast] + 0.0170967 prot_G01731 [chloroplast] + 0.0144323 prot_P56761 [chloroplast] + 0.00342562 prot_P56779 [chloroplast] + 0.00150243 prot_P56781 [chloroplast] + 0.0025454 prot_P56782 [chloroplast] + 0.00239724 prot_P56790 [chloroplast] + 0.00163125 prot_P60129 [chloroplast] + 0.00139477 prot_P61839 [chloroplast] + 0.00161446 prot_P62095 [chloroplast] + 0.00152104 prot_P62100 [chloroplast] + 0.00138054 prot_P62109 [chloroplast] + 0.00172321 prot_P62113 [chloroplast] -> O2, oxygen [chloroplast] + 4 H+, proton [thylakoidLumen] + 2 Plastoquinol-9 [chloroplast]
   Genes: ATTanz_1_CG10190 and ATTanz_1_CG10500 and ATTanz_1_CG11450 and ATTanz_1_CG11460 and ATTanz_1_1G15490 and ATTanz_1_1G42390 and ATTanz_1_1G59910 and ATTanz_1_1G70640 and ATTanz_1_2G14190 and ATTanz_1_2G29960 and ATTanz_1_3G30260 and ATTanz_1_3G46540 and ATTanz_1_4G28350 and AtCg00070 and AtCg00080 and AtCg00220 and AtCg00270 and AtCg00300 and AtCg00550 and AtCg00560 and AtCg00570 and AtCg00580 and AtCg00690 and AtCg00700

1871. photosystem II (PSII_h_EXP_2622), EC 1.10.3.9
   2 H2O, water [chloroplast] + 4 H+, proton [chloroplast] + 4 Photon [chloroplast] + 2 Plastoquinone-9 [chloroplast] + 0.00847227 prot_G00024 [chloroplast] + 0.00585607 prot_G00137 [chloroplast] + 0.00852701 prot_G00232 [chloroplast] + 0.0043989 prot_G00284 [chloroplast] + 0.00411388 prot_G00503 [chloroplast] + 0.00354605 prot_G00579 [chloroplast] + 0.0105973 prot_G00800 [chloroplast] + 0.00334461 prot_G00816 [chloroplast] + 0.00721216 prot_G01079 [chloroplast] + 0.0033811 prot_G01684 [chloroplast] + 0.0266649 prot_G01698 [chloroplast] + 0.0118793 prot_G01726 [chloroplast] + 0.0170967 prot_G01731 [chloroplast] + 0.0144323 prot_P56761 [chloroplast] + 0.00342562 prot_P56779 [chloroplast] + 0.00150243 prot_P56781 [chloroplast] + 0.0025454 prot_P56782 [chloroplast] + 0.00239724 prot_P56790 [chloroplast] + 0.00163125 prot_P60129 [chloroplast] + 0.00139477 prot_P61839 [chloroplast] + 0.00161446 prot_P62095 [chloroplast] + 0.00152104 prot_P62100 [chloroplast] + 0.00138054 prot_P62109 [chloroplast] + 0.00172321 prot_P62113 [chloroplast] -> O2, oxygen [chloroplast] + 4 H+, proton [thylakoidLumen] + 2 Plastoquinol-9 [chloroplast]
   Genes: ATTanz_1_CG10040 and ATTanz_1_CG10540 and ATTanz_1_CG11450 and ATTanz_1_CG11570 and ATTanz_1_1G15490 and ATTanz_1_1G42390 and ATTanz_1_1G59910 and ATTanz_1_1G70640 and ATTanz_1_2G14190 and ATTanz_1_2G29960 and ATTanz_1_3G30260 and ATTanz_1_3G46540 and ATTanz_1_4G28350 and AtCg00070 and AtCg00080 and AtCg00220 and AtCg00270 and AtCg00300 and AtCg00550 and AtCg00560 and AtCg00570 and AtCg00580 and AtCg00690 and AtCg00700

1872. photosystem II (PSII_h_EXP_2623), EC 1.10.3.9
   2 H2O, water [chloroplast] + 4 H+, proton [chloroplast] + 4 Photon [chloroplast] + 2 Plastoquinone-9 [chloroplast] + 0.00847227 prot_G00024 [chloroplast] + 0.00585607 prot_G00137 [chloroplast] + 0.00852701 prot_G00232 [chloroplast] + 0.0043989 prot_G00284 [chloroplast] + 0.00411388 prot_G00503 [chloroplast] + 0.00354605 prot_G00579 [chloroplast] + 0.0105973 prot_G00800 [chloroplast] + 0.00334461 prot_G00816 [chloroplast] + 0.00721216 prot_G01079 [chloroplast] + 0.0266649 prot_G01696 [chloroplast] + 0.0118793 prot_G01706 [chloroplast] + 0.0170967 prot_G01731 [chloroplast] + 0.0033811 prot_G01765 [chloroplast] + 0.0144323 prot_P56761 [chloroplast] + 0.00342562 prot_P56779 [chloroplast] + 0.00150243 prot_P56781 [chloroplast] + 0.0025454 prot_P56782 [chloroplast] + 0.00239724 prot_P56790 [chloroplast] + 0.00163125 prot_P60129 [chloroplast] + 0.00139477 prot_P61839 [chloroplast] + 0.00161446 prot_P62095 [chloroplast] + 0.00152104 prot_P62100 [chloroplast] + 0.00138054 prot_P62109 [chloroplast] + 0.00172321 prot_P62113 [chloroplast] -> O2, oxygen [chloroplast] + 4 H+, proton [thylakoidLumen] + 2 Plastoquinol-9 [chloroplast]
   Genes: ATTanz_1_CG10190 and ATTanz_1_CG10590 and ATTanz_1_CG11360 and ATTanz_1_CG11450 and ATTanz_1_1G15490 and ATTanz_1_1G42390 and ATTanz_1_1G59910 and ATTanz_1_1G70640 and ATTanz_1_2G14190 and ATTanz_1_2G29960 and ATTanz_1_3G30260 and ATTanz_1_3G46540 and ATTanz_1_4G28350 and AtCg00070 and AtCg00080 and AtCg00220 and AtCg00270 and AtCg00300 and AtCg00550 and AtCg00560 and AtCg00570 and AtCg00580 and AtCg00690 and AtCg00700

1873. photosystem II (PSII_h_EXP_2624), EC 1.10.3.9
   2 H2O, water [chloroplast] + 4 H+, proton [chloroplast] + 4 Photon [chloroplast] + 2 Plastoquinone-9 [chloroplast] + 0.00847227 prot_G00024 [chloroplast] + 0.00585607 prot_G00137 [chloroplast] + 0.00852701 prot_G00232 [chloroplast] + 0.0043989 prot_G00284 [chloroplast] + 0.00411388 prot_G00503 [chloroplast] + 0.00354605 prot_G00579 [chloroplast] + 0.0105973 prot_G00800 [chloroplast] + 0.00334461 prot_G00816 [chloroplast] + 0.00721216 prot_G01079 [chloroplast] + 0.0266649 prot_G01696 [chloroplast] + 0.0118793 prot_G01706 [chloroplast] + 0.0033811 prot_G01722 [chloroplast] + 0.0167511 prot_G01767 [chloroplast] + 0.0144323 prot_P56761 [chloroplast] + 0.00342562 prot_P56779 [chloroplast] + 0.00150243 prot_P56781 [chloroplast] + 0.0025454 prot_P56782 [chloroplast] + 0.00239724 prot_P56790 [chloroplast] + 0.00163125 prot_P60129 [chloroplast] + 0.00139477 prot_P61839 [chloroplast] + 0.00161446 prot_P62095 [chloroplast] + 0.00152104 prot_P62100 [chloroplast] + 0.00138054 prot_P62109 [chloroplast] + 0.00172321 prot_P62113 [chloroplast] -> O2, oxygen [chloroplast] + 4 H+, proton [thylakoidLumen] + 2 Plastoquinol-9 [chloroplast]
   Genes: ATTanz_1_CG10190 and ATTanz_1_CG10590 and ATTanz_1_CG11350 and ATTanz_1_CG11460 and ATTanz_1_1G15490 and ATTanz_1_1G42390 and ATTanz_1_1G59910 and ATTanz_1_1G70640 and ATTanz_1_2G14190 and ATTanz_1_2G29960 and ATTanz_1_3G30260 and ATTanz_1_3G46540 and ATTanz_1_4G28350 and AtCg00070 and AtCg00080 and AtCg00220 and AtCg00270 and AtCg00300 and AtCg00550 and AtCg00560 and AtCg00570 and AtCg00580 and AtCg00690 and AtCg00700